One subsystem of Path2Models BMID000000142410, a genome-scale metabolic model of Corynebacterium glutamicum (strain ATCC 13032 / K051): 3 reactions and 4 genes.
The model assigns no subsystems; reactions are grouped by the KEGG pathway of their KEGG reaction, so a group may be only a fragment of its pathway. Arrows are two-way because the pipeline did not curate directions.

- H2O + UDP-D-glucose(2-) + 2 NAD(+) <-> 3 H(+) + 2 NADH(2-) + UDP-alpha-D-glucuronate(3-) in the intracellular. UDP-glucose:NAD+ 6-oxidoreductase (EC 1.1.1.22), encoded by WA5_0351 or WA5_2750.
- ascorbate + Protein N(pi)-phospho-L-histidine <-> Protein histidine + L-ascorbate-6-phosphate in the intracellular. R07671 (EC 2.7.1.69), encoded by WA5_2933.
- H(+) + 5-dehydro-4-deoxy-D-glucarate(2-) <-> CO(2) + H2O + 2,5-dioxopentanoate in the intracellular. 5-Dehydro-4-deoxy-D-glucarate hydro-lyase (decarboxylating) (EC 4.2.1.41), encoded by WA5_0438.

Genes: WA5_0351, WA5_2750, WA5_2933, WA5_0438

Subsystem: Ascorbate and aldarate metabolism